One subsystem of iCHO2291_ec (LewisLabUCSD/iCHO3K), a genome-scale metabolic model of an organism or community that the file does not name: 33 reactions and 46 genes.

1. catalase A, peroxisomal (ethanol), EC 1.11.1.6
   Hydrogen peroxide + ethanol -> acetaldehyde + 2 H2O  (peroxisome)
   Genes: 100773774

2. glycerol-3-phosphate dehydrogenase (FAD), mitochondrial, EC 1.1.5.3
   FAD [mitochondrion] + Glycerol 3-phosphate [cytoplasm] -> FADH2 [mitochondrion] + Dihydroxyacetone phosphate [cytoplasm]
   Genes: 100766128

3. fructose-bisphosphate aldolase, EC 4.1.2.13
   D-Fructose 1,6-bisphosphate <-> Dihydroxyacetone phosphate + Glyceraldehyde 3-phosphate  (cytoplasm)
   Genes: (100771717) or (100760749) or (100755179)

4. triose-phosphate isomerase, EC 5.3.1.1
   Dihydroxyacetone phosphate <-> Glyceraldehyde 3-phosphate  (cytoplasm)
   Genes: 100767338

5. glyceraldehyde-3-phosphate dehydrogenase, EC 1.2.1.12
   phosphate + NAD(1-) + Glyceraldehyde 3-phosphate <-> H+ + NADH(2-) + 3-Phospho-D-glyceroyl phosphate  (cytoplasm)
   Genes: (100736557) or (100767862) or (100759100)

6. acylphosphatase, EC 3.6.1.7
   H2O + 3-Phospho-D-glyceroyl phosphate -> H+ + phosphate + 3-Phospho-D-glycerate  (cytoplasm)
   Genes: (100758982) or (100755378)

7. phosphoglycerate kinase, EC 2.7.2.3
   ATP(4-) + 3-Phospho-D-glycerate <-> ADP(3-) + 3-Phospho-D-glyceroyl phosphate  (cytoplasm)
   Genes: (100689467) or (100755186)

8. Diphosphoglyceromutase, EC 5.4.2.4
   3-Phospho-D-glyceroyl phosphate -> H+ + 2,3-bisphosphonato-D-glycerate(5-)  (cytoplasm)
   Genes: 100757548

9. Diphosphoglycerate phosphatase, EC 5.4.2.11
   H2O + 2,3-bisphosphonato-D-glycerate(5-) -> phosphate + 3-Phospho-D-glycerate  (cytoplasm)
   Genes: 100757548

10. phosphoglycerate mutase, EC 5.4.2.11
   D-Glycerate 2-phosphate <-> 3-Phospho-D-glycerate  (cytoplasm)
   Genes: (100766080) or (100761944) or (100757548)

11. 2,3-bisphosphoglycerate 3-phosphatase, EC 3.1.3.80
   H2O + 2,3-bisphosphonato-D-glycerate(5-) -> phosphate + D-Glycerate 2-phosphate  (cytoplasm)
   Genes: 100766430

12. enolase, EC 4.2.1.11
   D-Glycerate 2-phosphate <-> H2O + Phosphoenolpyruvate  (cytoplasm)
   Genes: (100771169) or (100752856) or (100758414)

13. pyruvate kinase, EC 2.7.1.40
   H+ + ADP(3-) + Phosphoenolpyruvate -> ATP(4-) + pyruvate  (cytoplasm)
   Genes: (100755461) or (100751347)

14. hexokinase (D-glucose:ATP), EC 2.7.1.1
   ATP(4-) + D-glucose -> H+ + ADP(3-) + D-Glucose 6-phosphate  (cytoplasm)
   Genes: (100763110) or (100765413) or (100772205) or (100765901) or (100765703)

15. ADP-dependent glucokinase, EC 2.7.1.147
   ADP(3-) + D-glucose -> H+ + AMP(2-) + D-Glucose 6-phosphate  (cytoplasm)
   Genes: 100754978

16. glucose-6-phosphate isomerase, EC 5.3.1.9
   D-Glucose 6-phosphate <-> D-Fructose 6-phosphate  (cytoplasm)
   Genes: 100689468

17. phosphofructokinase, EC 2.7.1.11
   ATP(4-) + D-Fructose 6-phosphate -> H+ + ADP(3-) + D-Fructose 1,6-bisphosphate  (cytoplasm)
   Genes: (100751501) or (100762127) or (100754270)

18. fructose-bisphosphatase, EC 3.1.3.11
   H2O + D-Fructose 1,6-bisphosphate -> phosphate + D-Fructose 6-phosphate  (cytoplasm)
   Genes: (103160952) or (100761248)

19. phosphoglucomutase, EC 5.4.2.2
   D-Glucose 1-phosphate <-> D-Glucose 6-phosphate  (cytoplasm)
   Genes: (100753184) or (100761029) or (100770590)

20. Pyruvate kinase (GTP), EC 2.7.1.40
   H+ + Phosphoenolpyruvate + GDP -> pyruvate + GTP  (cytoplasm)
   Genes: (100755461) or (100751347)

21. Pyruvate kinase(4), EC 2.7.1.40
   H+ + Phosphoenolpyruvate + CDP -> pyruvate + CTP  (cytoplasm)
   Genes: (100755461) or (100751347)

22. Pyruvate kinase(2), EC 2.7.1.40
   H+ + Phosphoenolpyruvate + UDP -> pyruvate + UTP  (cytoplasm)
   Genes: (100755461) or (100751347)

23. Pyruvate kinase (dATP), EC 2.7.1.40
   H+ + Phosphoenolpyruvate + dADP -> pyruvate + dATP  (cytoplasm)

24. hexokinase (D-glucose:dATP), EC 2.7.1.1
   dATP + D-glucose -> H+ + dADP + D-Glucose 6-phosphate  (cytoplasm)
   Genes: 100763110 or 100765413 or 100772205 or 100765901

25. Pyruvate kinase (dGTP), EC 2.7.1.40
   H+ + Phosphoenolpyruvate + dGDP -> pyruvate + dGTP  (cytoplasm)
   Genes: (100755461) or (100751347)

26. Phosphoenolpyruvate carboxykinase (GTP), EC 4.1.1.32
   Oxaloacetate + GTP -> CO2 + Phosphoenolpyruvate + GDP  (cytoplasm)
   Genes: 100758749

27. Phosphoenolpyruvate carboxykinase (GTP), EC 4.1.1.32
   GTP + Oxaloacetate -> CO2 + GDP + Phosphoenolpyruvate  (mitochondrion)
   Genes: 100762618

28. glycerol-3-phosphate dehydrogenase (NAD), peroxisome, EC 1.1.1.8
   NAD(1-) + Glycerol 3-phosphate <-> H+ + NADH(2-) + Dihydroxyacetone phosphate  (peroxisome)

29. hexokinase (D-glucose:ITP), EC 2.7.1.1
   ITP(3-) + D-glucose -> H+ + IDP(3-) + D-Glucose 6-phosphate  (cytoplasm)
   Genes: 100763110 or 100765413 or 100772205 or 100765901

30. Pyruvate dehydrogenase (lipoamide), EC 1.2.4.1
   H+ + pyruvate + lipoamide -> CO2 + S-Acetyldihydrolipoamide  (mitochondrion)
   Genes: 100750352 and 100774853 and 100774878

31. Pyruvate dehydrogenase (dihydrolipoamide acetyltransferase), EC 2.3.1.12
   CoA + S-Acetyldihydrolipoamide -> Acetyl-CoA + dihydrolipoamide  (mitochondrion)
   Genes: 100773493

32. Carbamoyl phosphate phosphotransferase, endoplasmic reticulum, EC 3.1.3.9
   H+ + Carbamoyl phosphate + D-glucose -> CO2 + D-Glucose 6-phosphate + Ammonium  (endoplasmic_reticulum)
   Genes: (100763214) or (100762184) or (100753219)

33. glucose-6-phosphate phosphatase, edoplasmic reticular, EC 3.1.3.9
   H2O + D-Glucose 6-phosphate -> D-glucose + phosphate  (endoplasmic_reticulum)
   Genes: (100762184) or (100763214) or (100753219)

Subsystem: GLYCOLYSIS/GLUCONEOGENESIS